Citrate cycle (TCA cycle) in Chlorobaculum tepidum TLS
Subsystem of KBase model GCF_000006985.1, a genome-scale metabolic model of Chlorobaculum tepidum TLS. It holds 9 reactions and 8 genes.
The model file names no subsystems; reactions are grouped by the subsystem or pathway that their identifiers have in BiGG, VMH, KEGG or MetaCyc, so a group may be only a fragment of its pathway.

1. (S)-malate:NAD+ oxidoreductase, EC 1.1.1.299, 1.1.1.37
   NAD + L-Malate <-> NADH + Oxaloacetate + H+  (cytosol)
   Genes: CT1507
   KEGG R00342

2. acetyl-CoA:oxaloacetate C-acetyltransferase [(pro-S)-carboxymethyl-forming, ADP-phosphorylating], EC 2.3.3.8
   ATP + CoA + Citrate <-> ADP + Phosphate + Acetyl-CoA + Oxaloacetate  (cytosol)
   Genes: CT1088
   KEGG R00352

3. acetyl-CoA:oxaloacetate C-acetyltransferase (thioester-hydrolysing), EC 2.3.3.1, 2.3.3.16, 2.3.3.3
   H2O + Acetyl-CoA + Oxaloacetate -> CoA + H+ + Citrate  (cytosol)
   Genes: CT1834
   KEGG R00351

4. citrate hydro-lyase (cis-aconitate-forming), EC 4.2.1.3, 4.2.1.4
   Citrate <-> H2O + cis-Aconitate  (cytosol)
   Genes: CT0543
   KEGG R01325

5. isocitrate hydro-lyase (cis-aconitate-forming), EC 4.2.1.3
   Isocitrate <-> H2O + cis-Aconitate  (cytosol)
   Genes: CT0543
   KEGG R01900

6. Succinate:CoA ligase (ADP-forming), EC 6.2.1.5
   ATP + CoA + Succinate <-> ADP + Phosphate + Succinyl-CoA  (cytosol)
   Genes: CT0269 and CT0380
   KEGG R00405

7. (S)-malate hydro-lyase (fumarate-forming), EC 4.2.1.2
   L-Malate <-> H2O + Fumarate  (cytosol)
   Genes: CT0833
   KEGG R01082

8. Isocitrate:NADP+ oxidoreductase (decarboxylating), EC 1.1.1.42
   NADP + Isocitrate <-> NADPH + H+ + Oxalosuccinate  (cytosol)
   Genes: CT0351
   KEGG R01899

9. oxalosuccinate carboxy-lyase (2-oxoglutarate-forming), EC 1.1.1.42, 4.1.1.-
   H+ + Oxalosuccinate -> CO2 + 2-Oxoglutarate  (cytosol)
   Genes: CT0351
   KEGG R00268